AGORA2 Staphylococcus aureus M0602: Propanoate metabolism
Organism: Staphylococcus aureus M0602
5 reactions and 7 genes.

- Acetoacetate + ATP + CoA → Acetoacetyl-CoA + AMP + Diphosphate in the cytosol. Acetoacetyl Coenzyme A:Acetate Coa-Transferase (EC 6.2.1.16), encoded by unknown gene and (U31_RS16285 or U31_RS16555 or U31_RS04525).
- 2-Oxobutanoate + CoA → Formate + Propanoyl-CoA in the cytosol. 2-Oxobutanoate formate lyase (EC 2.3.1.54), encoded by U31_RS16515.
- phosphate + Propanoyl-CoA → CoA + Propanoyl phosphate in the cytosol. Phosphate acetyltransferase (EC 2.3.1.8), encoded by U31_RS04590.
- ADP + Propanoyl phosphate ⇌ ATP + Propionate in the cytosol. Propionate kinase (EC 2.7.2.1), encoded by U31_RS10470.
- ATP + CoA + Propionate → ADP + phosphate + Propanoyl-CoA in the cytosol. Acetate Coenzyme A Ligase (ADP-Forming) (EC 6.2.1.13), encoded by U31_RS10580 and unknown gene.